De Novo Triacylglycerol Biosynthesis TG(18:1(9Z)/22:5(7Z,10Z,13Z,16Z,19Z)/22:5(4Z,7Z,10Z,13Z,16Z)) (SMP0022542, PW023417)

Organism: Homo sapiens
Category: Metabolic

Description
A triglyceride (TG, triacylglycerol, TAG, or triacylglyceride) is an ester derived from glycerol and three fatty acids. Triglycerides are the main constituents of body fat in humans and other animals, as well as vegetable fat. They are also present in the blood to enable the bidirectional transference of adipose fat and blood glucose from the liver, and are a major component of human skin oils. (Wikipedia) De novo biosynthesis of triglycerides is also known as the phosphatidic acid pathway, and it is mainly associated with the liver and adipose tissue. All membrane-localized enzymes are coloured dark green in the image. First, dihydroxyacetone phosphate (or glycerone phosphate) from glycolysis is used by the cytosolic enzyme glycerol-3-phosphate dehydrogenase [NAD(+)] to synthesize sn-glycerol 3-phosphate. Second, the mitochondrial outer membrane enzyme glycerol-3-phosphate acyltransferase esterifies an acyl-group to the sn-1 position of sn-glycerol 3-phosphate to form 1-acyl-sn-glycerol 3-phosphate (lysophosphatidic acid or LPA). The next three steps are localized to the endoplasmic reticulum membrane. The enzyme 1-acyl-sn-glycerol-3-phosphate acyltransferase converts LPA into phosphatidic acid (1,2-diacyl-sn-glycerol 3-phosphate) by esterifying an acyl-group to the sn-2 position of the glycerol backbone. Next, magnesium-dependent phosphatidate phosphatase catalyzes the conversion of phosphatidic acid into diacylglycerol. Last, the enzyme diacylglycerol O-acyltransferase synthesizes triacylglycerol from diacylglycerol and a fatty acyl-CoA.

Proteins
Glycerol-3-phosphate acyltransferase 1, mitochondrial (GPAM, Q9HCL2); Glycerol-3-phosphate dehydrogenase [NAD(+)], cytoplasmic (GPD1, P21695); 1-acyl-sn-glycerol-3-phosphate acyltransferase alpha (AGPAT1, Q99943); Diacylglycerol O-acyltransferase 1 (DGAT1, O75907); Phosphatidate phosphatase LPIN1 (LPIN1, Q14693)

Metabolites
Clupanodonoyl-CoA; Coenzyme A; DG(18:1(9Z)/22:5(7Z,10Z,13Z,16Z,19Z)/0:0); Dihydroxyacetone phosphate; Glycerol 3-phosphate; Hydrogen Ion; LPA(18:1(9Z)/0:0); NAD; NADH; Oleoyl-CoA; Osbondoyl-CoA; PA(18:1(9Z)/22:5(7Z,10Z,13Z,16Z,19Z)); Phosphate; TG(18:1(9Z)/22:5(7Z,10Z,13Z,16Z,19Z)/22:5(4Z,7Z,10Z,13Z,16Z)); Water

Steps
1. NADH + Dihydroxyacetone phosphate + Hydrogen Ion => NAD + Glycerol 3-phosphate; catalysed by Glycerol-3-phosphate dehydrogenase [NAD(+)], cytoplasmic (GPD1)
2. Oleoyl-CoA + Glycerol 3-phosphate => Coenzyme A + LPA(18:1(9Z)/0:0); catalysed by Glycerol-3-phosphate acyltransferase 1, mitochondrial (GPAM)
3. Clupanodonoyl-CoA + LPA(18:1(9Z)/0:0) => Coenzyme A + PA(18:1(9Z)/22:5(7Z,10Z,13Z,16Z,19Z)); catalysed by 1-acyl-sn-glycerol-3-phosphate acyltransferase alpha (AGPAT1)
4. Water + PA(18:1(9Z)/22:5(7Z,10Z,13Z,16Z,19Z)) => DG(18:1(9Z)/22:5(7Z,10Z,13Z,16Z,19Z)/0:0) + Phosphate; catalysed by Phosphatidate phosphatase LPIN1 (LPIN1)
5. Osbondoyl-CoA + DG(18:1(9Z)/22:5(7Z,10Z,13Z,16Z,19Z)/0:0) => Coenzyme A + TG(18:1(9Z)/22:5(7Z,10Z,13Z,16Z,19Z)/22:5(4Z,7Z,10Z,13Z,16Z)); catalysed by Diacylglycerol O-acyltransferase 1 (DGAT1)

Linked pathways
Glycolysis via Dihydroxyacetone phosphate

References
PMID 18238778, PMID 21873652, PMID 16214399, PMID 8944226, PMID 24549054, PMID 7772607, PMID 14702039, PMID 17974005